# Cardiolipin Biosynthesis CL(20:3(11Z,14Z,17Z)/20:4(5Z,8Z,11Z,14Z)/18:4(6Z,9Z,12Z,15Z)/18:4(6Z,9Z,12Z,15Z)) (SMP0250384)

Organism: Homo sapiens
Category: Metabolite Pathway / Metabolic

## Description
Cardiolipin (CL) is an important component of the inner mitochondrial membrane where it constitutes about 20% of the total lipid composition. It is essential for the optimal function of numerous enzymes that are involved in mitochondrial energy metabolism (Wikipedia). Cardiolipin biosynthesis occurs mainly in the mitochondria, but there also exists an alternative synthesis route for CDP-diacylglycerol that takes place in the endoplasmic reticulum. This second route may supplement this pathway. All membrane-localized enzymes are coloured dark green in the image. First, dihydroxyacetone phosphate (or glycerone phosphate) from glycolysis is used by the cytosolic enzyme glycerol-3-phosphate dehydrogenase [NAD(+)] to synthesize sn-glycerol 3-phosphate. Second, the mitochondrial outer membrane enzyme glycerol-3-phosphate acyltransferase esterifies an acyl-group to the sn-1 position of sn-glycerol 3-phosphate to form 1-acyl-sn-glycerol 3-phosphate (lysophosphatidic acid or LPA). Third, the enzyme 1-acyl-sn-glycerol-3-phosphate acyltransferase converts LPA into phosphatidic acid (PA or 1,2-diacyl-sn-glycerol 3-phosphate) by esterifying an acyl-group to the sn-2 position of the glycerol backbone. PA is then transferred to the inner mitochondrial membrane to continue cardiolipin synthesis. Fourth, magnesium-dependent phosphatidate cytidylyltransferase catalyzes the conversion of PA into CDP-diacylglycerol. Fifth, CDP-diacylglycerol--glycerol-3-phosphate 3-phosphatidyltransferase synthesizes phosphatidylglycerophosphate (PGP). Sixth, phosphatidylglycerophosphatase and protein-tyrosine phosphatase dephosphorylates PGP to form phosphatidylglycerol (PG). Last, cardiolipin synthase catalyzes the synthesis of cardiolipin by transferring a phosphatidyl group from a second CDP-diacylglycerol to PG. It requires a divalent metal cation cofactor.

## Reactions among these elements
1. Dihydroxyacetone phosphate + NADH => Glycerol 3-phosphate + NAD; enzyme: Glycerol-3-phosphate dehydrogenase [NAD(+)], cytoplasmic (GPD1)

## Proteins
Glycerol-3-phosphate dehydrogenase [NAD(+)], cytoplasmic (GPD1, P21695); 1-Acyl-sn-glycerol-3-phosphate acyltransferase epsilon (AGPAT5, Q9NUQ2); Phosphatidate cytidylyltransferase 2 (CDS2, O95674); CDP-diacylglycerol--glycerol-3-phosphate 3-phosphatidyltransferase, mitochondrial (PGS1, Q32NB8); Phosphatidylglycerophosphatase and protein-tyrosine phosphatase 1 (PTPMT1, Q8WUK0); Cardiolipin synthase (CRLS1, Q9UJA2); Glycerol-3-phosphate acyltransferase

## Genes in the diagram
GPAM

## Metabolites
Arachidonyl-CoA; Coenzyme A; Cytidine monophosphate; Cytidine triphosphate; Dihydroxyacetone phosphate; Eicosatrienoyl-CoA; Glycerol 3-phosphate; Hydrogen Ion; NAD; NADH; PG(16:0/16:0); Phosphate; Pyrophosphate; Water

## References
PMID 16678169, PMID 21173190, PMID 22409430, PMID 18238778, PMID 16460752, PMID 24549054, PMID 7772607, PMID 14702039, PMID 17974005